Pathway: Nucleotide metabolism - Mycobacterium xenopi
KEGG pathway mxe01232
Organism: Mycobacterium xenopi (Prokaryotes > Bacteria > Actinomycetota > Mycobacterium)
Genes are placed on KEGG's reference pathway by orthology. The organism may not use every step.
Class: Pathway map

## Deoxyribonucleotide biosynthesis, ADP/GDP/CDP/UDP => dATP/dGTP/dCTP/dUTP (module M00053, complete in this genome)
(1) ADP => dADP. dADP + Thioredoxin disulfide + H2O <=> Thioredoxin + ADP (R02017, EC 1.17.4.1). Catalysed by ribonucleoside-diphosphate reductase alpha chain: MYXE_34590; ribonucleoside-diphosphate reductase beta chain: nrdF2 (MYXE_34560), MYXE_46320.
(2) dADP <=> dATP. ATP + dADP <=> ADP + dATP (R01137, EC 2.7.4.6). Catalysed by nucleoside-diphosphate kinase: MYXE_18200.
(3) New starting compound: GDP => dGDP. dGDP + Thioredoxin disulfide + H2O <=> GDP + Thioredoxin (R02019, EC 1.17.4.1). Catalysed by ribonucleoside-diphosphate reductase alpha chain: MYXE_34590; ribonucleoside-diphosphate reductase beta chain: nrdF2, MYXE_46320.
(4) dGDP <=> dGTP. ATP + dGDP <=> ADP + dGTP (R01857, EC 2.7.4.6). Catalysed by nucleoside-diphosphate kinase: MYXE_18200.
(5) New starting compound: CDP => dCDP. dCDP + Thioredoxin disulfide + H2O <=> Thioredoxin + CDP (R02024, EC 1.17.4.1). Catalysed by ribonucleoside-diphosphate reductase alpha chain: MYXE_34590; ribonucleoside-diphosphate reductase beta chain: nrdF2, MYXE_46320.
(6) dCDP <=> dCTP. ATP + dCDP <=> ADP + dCTP (R02326, EC 2.7.4.6). Catalysed by nucleoside-diphosphate kinase: MYXE_18200.
(7) New starting compound: UDP <=> dUDP. dUDP + Thioredoxin disulfide + H2O <=> Thioredoxin + UDP (R02018, EC 1.17.4.1). Catalysed by ribonucleoside-diphosphate reductase alpha chain: MYXE_34590; ribonucleoside-diphosphate reductase beta chain: nrdF2, MYXE_46320.
(8) dUDP <=> dUTP. ATP + dUDP <=> ADP + dUTP (R02331, EC 2.7.4.6). Catalysed by nucleoside-diphosphate kinase: MYXE_18200.

## Pyrimidine deoxyribonucleotide biosynthesis, UDP => dTTP (module M00938, complete in this genome)
(1) UDP <=> dUDP. Reaction R02018 (MYXE_34590, nrdF2, MYXE_46320), as in step 7 of module M00053.
(2) dUDP <=> dUTP. Reaction R02331 (MYXE_18200), as in step 8 of module M00053.
(3) dUTP => dUMP. dUTP + H2O <=> dUMP + Diphosphate (R02100, EC 3.6.1.23). Catalysed by dUTP diphosphatase: dut (MYXE_31140).
(4) dUMP => dTMP. dUMP + 5,10-Methylenetetrahydrofolate <=> Dihydrofolate + dTMP (R02101, EC 2.1.1.45). Catalysed by thymidylate synthase: thyA (MYXE_31840). Alternatively: 5,10-Methylenetetrahydrofolate + dUMP + NADPH + H+ <=> Tetrahydrofolate + dTMP + NADP+ (R06613, EC 2.1.1.148). Catalysed by thymidylate synthase (FAD): thyX (MYXE_31810).
(5) dTMP => dTDP. ATP + dTMP <=> ADP + dTDP (R02094, EC 2.7.4.9). Catalysed by dTMP kinase: tmk (MYXE_36900).
(6) dTDP <=> dTTP. ATP + dTDP <=> ADP + dTTP (R02093, EC 2.7.4.6). Catalysed by nucleoside-diphosphate kinase: MYXE_18200.

## Guanine ribonucleotide biosynthesis, IMP => GDP,GTP (module M00050, complete in this genome)
(1) IMP => Xanthosine 5'-phosphate. IMP + NAD+ + H2O <=> Xanthosine 5'-phosphate + NADH + H+ (R01130, EC 1.1.1.205). Catalysed by IMP dehydrogenase: MYXE_38490, guaB (MYXE_38500).
(2) Xanthosine 5'-phosphate => GMP. ATP + Xanthosine 5'-phosphate + Ammonia <=> AMP + Diphosphate + GMP (R01230, EC 6.3.5.2). Catalysed by GMP synthase (glutamine-hydrolysing): guaA (MYXE_38430). Alternatively: ATP + Xanthosine 5'-phosphate + L-Glutamine + H2O <=> AMP + Diphosphate + GMP + L-Glutamate (R01231, EC 6.3.5.2). Catalysed by GMP synthase (glutamine-hydrolysing): guaA.
(3) GMP <=> GDP. ATP + GMP <=> ADP + GDP (R00332, EC 2.7.4.8). Catalysed by guanylate kinase: gmk (MYXE_29230).
(4) GDP <=> GTP. ATP + GDP <=> ADP + GTP (R00330, EC 2.7.4.6). Catalysed by nucleoside-diphosphate kinase: MYXE_18200.

## Pyrimidine ribonucleotide biosynthesis, UMP => UDP/UTP,CDP/CTP (module M00052, complete in this genome)
(1) UMP <=> UDP. ATP + UMP <=> ADP + UDP (R00158, EC 2.7.4.22). Catalysed by uridylate kinase: pyrH (MYXE_32720).
(2) UDP <=> UTP. ATP + UDP <=> ADP + UTP (R00156, EC 2.7.4.6). Catalysed by nucleoside-diphosphate kinase: MYXE_18200.
(3) UTP => CTP. ATP + UTP + Ammonia <=> ADP + Orthophosphate + CTP (R00571, EC 6.3.4.2). Catalysed by CTP synthase: pyrG (MYXE_26670). Alternatively: ATP + UTP + L-Glutamine + H2O <=> ADP + Orthophosphate + CTP + L-Glutamate (R00573, EC 6.3.4.2). Catalysed by CTP synthase: pyrG.
(4) CTP <=> CDP. ATP + CDP <=> ADP + CTP (R00570, EC 2.7.4.6). Catalysed by nucleoside-diphosphate kinase: MYXE_18200.

## Adenine ribonucleotide biosynthesis, IMP => ADP,ATP (module M00049, complete in this genome)
(1) IMP => N6-(1,2-Dicarboxyethyl)-AMP. GTP + IMP + L-Aspartate <=> GDP + Orthophosphate + N6-(1,2-Dicarboxyethyl)-AMP (R01135, EC 6.3.4.4). Catalysed by adenylosuccinate synthase: purA (MYXE_44390).
(2) N6-(1,2-Dicarboxyethyl)-AMP => AMP. N6-(1,2-Dicarboxyethyl)-AMP <=> Fumarate + AMP (R01083, EC 4.3.2.2). Catalysed by adenylosuccinate lyase: purB (MYXE_07080).
(3) AMP <=> ADP. ATP + AMP <=> 2 ADP (R00127, EC 2.7.4.3). Catalysed by adenylate kinase: adk (MYXE_39410).
(4) ADP <=> ATP. ATP + NDP <=> ADP + Nucleoside triphosphate (R00331, EC 2.7.4.6). Catalysed by nucleoside-diphosphate kinase: MYXE_18200.

## Further reactions
- Adenosine => Inosine. Adenosine + H2O <=> Inosine + Ammonia (R01560, EC 3.5.4.4). Catalysed by adenosine deaminase: add (MYXE_37850); purine-nucleoside/S-methyl-5'-thioadenosine phosphorylase / adenosine deaminase: MYXE_22050.
- Inosine <=> Hypoxanthine. Inosine + Orthophosphate <=> Hypoxanthine + alpha-D-Ribose 1-phosphate (R01863, EC 2.4.2.1). Catalysed by purine-nucleoside phosphorylase: punA (MYXE_37780); purine-nucleoside/S-methyl-5'-thioadenosine phosphorylase / adenosine deaminase: MYXE_22050.
- Guanosine <=> Guanine. Guanosine + Orthophosphate <=> Guanine + alpha-D-Ribose 1-phosphate (R02147, EC 2.4.2.1). Catalysed by purine-nucleoside phosphorylase: punA; purine-nucleoside/S-methyl-5'-thioadenosine phosphorylase / adenosine deaminase: MYXE_22050.
- Adenine <=> AMP. AMP + Diphosphate <=> Adenine + 5-Phospho-alpha-D-ribose 1-diphosphate (R00190, EC 2.4.2.7). Catalysed by adenine phosphoribosyltransferase: apt (MYXE_29830).
- Hypoxanthine => IMP. IMP + Diphosphate <=> Hypoxanthine + 5-Phospho-alpha-D-ribose 1-diphosphate (R01132, EC 2.4.2.8). Catalysed by hypoxanthine phosphoribosyltransferase: MYXE_04530.
- GMP => IMP. IMP + Ammonia + NADP+ <=> GMP + NADPH + H+ (R01134, EC 1.7.1.7). Catalysed by GMP reductase: MYXE_25680.
- dGTP => Deoxyguanosine. dGTP + H2O <=> Deoxyguanosine + Triphosphate (R01856, EC 3.1.5.1). Catalysed by dGTPase: dgt (MYXE_19140).
- Deoxyguanosine <=> Guanine. Deoxyguanosine + Orthophosphate <=> Guanine + 2-Deoxy-D-ribose 1-phosphate (R01969, EC 2.4.2.1). Catalysed by purine-nucleoside phosphorylase: punA.
- Guanine => GMP. GMP + Diphosphate <=> Guanine + 5-Phospho-alpha-D-ribose 1-diphosphate (R01229, EC 2.4.2.8). Catalysed by hypoxanthine phosphoribosyltransferase: MYXE_04530.
- dGMP <=> dGDP. ATP + dGMP <=> ADP + dGDP (R02090, EC 2.7.4.8). Catalysed by guanylate kinase: gmk.
- Uracil => UMP. UMP + Diphosphate <=> Uracil + 5-Phospho-alpha-D-ribose 1-diphosphate (R00966, EC 2.4.2.9). Catalysed by uracil phosphoribosyltransferase: upp (MYXE_37800); pyrimidine operon attenuation protein / uracil phosphoribosyltransferase: pyrR (MYXE_29320).
- CMP <=> CDP. ATP + CMP <=> ADP + CDP (R00512, EC 2.7.4.25). Catalysed by CMP/dCMP kinase: cmk (MYXE_26590).
- Cytidine => Uridine. Cytidine + H2O <=> Uridine + Ammonia (R01878, EC 3.5.4.5). Catalysed by cytidine deaminase: cdd (MYXE_37870).
- dUMP => dUDP. ATP + dUMP <=> ADP + dUDP (R02098, EC 2.7.4.9). Catalysed by dTMP kinase: tmk.
- dCMP <=> dCDP. ATP + dCMP <=> ADP + dCDP (R01665, EC 2.7.4.25). Catalysed by CMP/dCMP kinase: cmk.
- Deoxycytidine => Deoxyuridine. Deoxycytidine + H2O <=> Deoxyuridine + Ammonia (R02485, EC 3.5.4.5). Catalysed by cytidine deaminase: cdd.
- dCTP => dUTP. dCTP + H2O <=> dUTP + Ammonia (R02325, EC 3.5.4.13). Catalysed by dCTP deaminase: dcd (MYXE_44980).
- Thymidine <=> Thymine. Thymidine + Orthophosphate <=> Thymine + 2-Deoxy-D-ribose 1-phosphate (R01570, EC 2.4.2.4). Catalysed by thymidine phosphorylase: deoA (MYXE_37860).
- dTTP => dTMP. dTTP + H2O <=> dTMP + Diphosphate (R11323, EC 3.6.1.9, 3.6.1.-). Catalysed by nucleoside triphosphate diphosphatase: mazG (MYXE_13260); nucleoside triphosphate pyrophosphatase: MYXE_37360.
- Inosine => Hypoxanthine. Inosine + H2O <=> Hypoxanthine + D-Ribose (R01770, EC 3.2.2.1). Catalysed by purine nucleosidase: MYXE_38400.
- Adenosine <=> AMP. ATP + Adenosine <=> ADP + AMP (R00185, EC 2.7.1.20). Catalysed by adenosine kinase: adoK (MYXE_21460).
- Adenosine => Adenine. Adenosine + H2O <=> Adenine + D-Ribose (R01245, EC 3.2.2.1). Catalysed by purine nucleosidase: MYXE_38400.
- Adenosine <=> Adenine. Adenosine + Orthophosphate <=> Adenine + alpha-D-Ribose 1-phosphate (R01561, EC 2.4.2.1). Catalysed by purine-nucleoside phosphorylase: punA; purine-nucleoside/S-methyl-5'-thioadenosine phosphorylase / adenosine deaminase: MYXE_22050.
- Xanthine => Xanthosine 5'-phosphate. Xanthosine 5'-phosphate + Diphosphate <=> Xanthine + 5-Phospho-alpha-D-ribose 1-diphosphate (R02142, EC 2.4.2.8). Catalysed by hypoxanthine phosphoribosyltransferase: MYXE_04530.
- Xanthosine => Xanthine. Xanthosine + H2O <=> Xanthine + D-Ribose (R02143, EC 3.2.2.1). Catalysed by purine nucleosidase: MYXE_38400.
- Xanthosine <=> Xanthine. Xanthosine + Orthophosphate <=> Xanthine + alpha-D-Ribose 1-phosphate (R02297, EC 2.4.2.1). Catalysed by purine-nucleoside phosphorylase: punA.
- ATP => AMP. ATP + H2O <=> AMP + Diphosphate (R00087, EC 3.6.1.9). Catalysed by nucleoside triphosphate diphosphatase: mazG.
- GTP => GMP. GTP + H2O <=> GMP + Diphosphate (R00426, EC 3.6.1.9). Catalysed by nucleoside triphosphate diphosphatase: mazG.
- UTP => UMP. UTP + H2O <=> UMP + Diphosphate (R00662, EC 3.6.1.9, 3.6.1.-). Catalysed by nucleoside triphosphate diphosphatase: mazG; nucleoside triphosphate pyrophosphatase: MYXE_37360.
- CTP => CMP. CTP + H2O <=> CMP + Diphosphate (R00515, EC 3.6.1.9, 3.6.1.-). Catalysed by nucleoside triphosphate diphosphatase: mazG; nucleoside triphosphate pyrophosphatase: MYXE_37360.
- Guanosine => Guanine. Guanosine + H2O <=> Guanine + D-Ribose (R01677, EC 3.2.2.1). Catalysed by purine nucleosidase: MYXE_38400.
- XTP => Xanthosine 5'-phosphate. XTP + H2O <=> Xanthosine 5'-phosphate + Diphosphate (R02720, EC 3.6.1.66). Catalysed by XTP/dITP diphosphohydrolase: MYXE_16700.
- dIDP <=> dITP. ATP + dIDP <=> ADP + dITP (R03530, EC 2.7.4.6). Catalysed by nucleoside-diphosphate kinase: MYXE_18200.
- dITP => 2'-Deoxyinosine 5'-phosphate. dITP + H2O <=> 2'-Deoxyinosine 5'-phosphate + Diphosphate (R03531, EC 3.6.1.66). Catalysed by XTP/dITP diphosphohydrolase: MYXE_16700.
- Deoxyinosine <=> Hypoxanthine. Deoxyinosine + Orthophosphate <=> Hypoxanthine + 2-Deoxy-D-ribose 1-phosphate (R02748, EC 2.4.2.1). Catalysed by purine-nucleoside phosphorylase: punA.
- IDP <=> ITP. ATP + IDP <=> ADP + ITP (R00722, EC 2.7.4.6). Catalysed by nucleoside-diphosphate kinase: MYXE_18200.
- dAMP <=> dADP. ATP + dAMP <=> ADP + dADP (R01547, EC 2.7.4.3). Catalysed by adenylate kinase: adk.
- Deoxyadenosine => Deoxyinosine. Deoxyadenosine + H2O <=> Deoxyinosine + Ammonia (R02556, EC 3.5.4.4). Catalysed by adenosine deaminase: add.
- Deoxyadenosine <=> Adenine. Deoxyadenosine + Orthophosphate <=> Adenine + 2-Deoxy-D-ribose 1-phosphate (R02557, EC 2.4.2.1). Catalysed by purine-nucleoside phosphorylase: punA.

## Modules complete in this genome
- Adenine ribonucleotide biosynthesis, IMP => ADP,ATP (M00049)
- Guanine ribonucleotide biosynthesis, IMP => GDP,GTP (M00050)
- Pyrimidine ribonucleotide biosynthesis, UMP => UDP/UTP,CDP/CTP (M00052)
- Deoxyribonucleotide biosynthesis, ADP/GDP/CDP/UDP => dATP/dGTP/dCTP/dUTP (M00053)
- Pyrimidine deoxyribonucleotide biosynthesis, UDP => dTTP (M00938)
